Porphyrin metabolism in an organism or community that the file does not name
Subsystem of Model Exported from COBRA Toolbox (emilpaulitz/PCM), a genome-scale metabolic model of an organism or community that the file does not name. It holds 7 reactions and 5 genes.

reaction | equation | compartment | EC | gene rule | PMID
R00311_EXP_1: protoheme,NADPH---hemoprotein reductase:oxygen oxidoreductase (alpha-methene-oxidizing, hydroxylating) | 3 O2, oxygen + Heme + 5 H+, proton + 3 [Reduced NADPH---hemoprotein reductase] + 28.605 prot_Q9LQC0 -> 3 H2O, water + CO + Biliverdin + 3 [Oxidized NADPH---hemoprotein reductase] + Fe2+ | chloroplast | 1.14.14.18 | At1g58300 | -
R03678: (3Z)-phytochromobilin:ferredoxin oxidoreductase | 4 H+, proton + 2 Reduced ferredoxin + Biliverdin + 0.639659 prot_Q9SR43 -> 2 Oxidized ferredoxin + (3Z)-Phytochromobilin | chloroplast | 1.3.7.4 | At3g09150 | -
R00311_EXP_2: protoheme,NADPH---hemoprotein reductase:oxygen oxidoreductase (alpha-methene-oxidizing, hydroxylating) | 3 O2, oxygen + Heme + 5 H+, proton + 3 [Reduced NADPH---hemoprotein reductase] + 28.1545 prot_Q9C9L4 -> 3 H2O, water + CO + Biliverdin + 3 [Oxidized NADPH---hemoprotein reductase] + Fe2+ | chloroplast | 1.14.14.18 | At1g69720 | -
R00311_EXP_3: protoheme,NADPH---hemoprotein reductase:oxygen oxidoreductase (alpha-methene-oxidizing, hydroxylating) | 3 O2, oxygen + Heme + 5 H+, proton + 3 [Reduced NADPH---hemoprotein reductase] + 28.3776 prot_O48782 -> 3 H2O, water + CO + Biliverdin + 3 [Oxidized NADPH---hemoprotein reductase] + Fe2+ | chloroplast | 1.14.14.18 | At2g26670 | -
R06895: coproporphyrinogen-III:S-adenosyl-L-methionine oxidoreductase(decarboxylating) | Coproporphyrinogen_III + 2 S-Adenosylmethionine + 0.44804 prot_standard -> 2 L-Methionine + Protoporphyrinogen_IX + 2 5'-Deoxyadenosine + 2 CO2, carbon dioxide | chloroplast | 1.3.98.3 | - | -
R08921: pheophorbide-a,ferredoxin:oxygen oxidoreductase (biladiene-forming) | O2, oxygen + 2 H+, proton + 2 Reduced ferredoxin + Pheophorbide a + 1.58349 prot_Q9FYC2 -> 2 Oxidized ferredoxin + Red chlorophyll catabolite | chloroplast | 1.14.15.17 | At3g44880 | -
R11579: protoheme,reduced ferredoxin:oxygen oxidoreductase (alpha-methene-oxidizing, hydroxylating) | 3 O2, oxygen + Heme + 8 H+, proton + 6 Reduced ferredoxin + 0.44804 prot_standard -> 3 H2O, water + 6 Oxidized ferredoxin + CO + Biliverdin + Fe2+ | chloroplast | 1.14.15.20 | - | -

Genes: At1g58300, At1g69720, At2g26670, At3g09150, At3g44880